Path2Models BMID000000141039: Glycolysis / Gluconeogenesis
Organism: Agrobacterium sp. (strain H13-3)
39 reactions and 65 genes.
The model assigns no subsystems; reactions are grouped by the KEGG pathway of their KEGG reaction, so a group may be only a fragment of its pathway. Arrows are two-way because the pipeline did not curate directions.

- D-fructofuranose 1,6-bisphosphate(4-) <-> D-glyceraldehyde 3-phosphate + glycerone phosphate in the intracellular. D-fructose-1,6-bisphosphate D-glyceraldehyde-3-phosphate-lyase (glycerone-phosphate-forming) (EC 4.1.2.13), encoded by AGROH133_12070 or AGROH133_14346 or MetaCyc_GH59_3899_MONOMER or MetaCyc_GH59_4022_MONOMER or MetaCyc_GH59_4904_MONOMER. KEGG R01068, R01070.
- H(+) + NADH(2-) + 3-phosphonato-D-glyceroyl phosphate(4-) <-> D-glyceraldehyde 3-phosphate + NAD(+) + phosphate in the intracellular. D-glyceraldehyde-3-phosphate:NAD+ oxidoreductase (phosphorylating) (EC 1.2.1.12, 1.2.1.13, 1.2.1.59), encoded by AGROH133_12052 or MetaCyc_GH59_3894_MONOMER. KEGG R01061.
- glycerone phosphate <-> D-glyceraldehyde 3-phosphate in the intracellular. D-glyceraldehyde-3-phosphate aldose-ketose-isomerase (EC 5.3.1.1), encoded by AGROH133_06445 or MetaCyc_GH59_1585_MONOMER. KEGG R01015.
- H(+) + 3-phosphonato-D-glyceroyl phosphate(4-) + NADPH <-> NADP(+) + D-glyceraldehyde 3-phosphate + phosphate in the intracellular. D-glyceraldehyde-3-phosphate:NADP+ oxidoreductase (phosphorylating) (EC 1.2.1.13, 1.2.1.59), encoded by AGROH133_12052. KEGG R01063.
- H2O + NADP(+) + acetaldehyde <-> 2 H(+) + acetate + NADPH in the intracellular. Acetaldehyde:NADP+ oxidoreductase (EC 1.2.1.3, 1.2.1.4, 1.2.1.5), encoded by AGROH133_11457 or AGROH133_13024 or MetaCyc_GH59_3467_MONOMER. KEGG R00711.
- H2O + acetaldehyde + NAD(+) <-> 2 H(+) + NADH(2-) + acetate in the intracellular. Acetaldehyde:NAD+ oxidoreductase (EC 1.17.1.4, 1.2.1.18, 1.2.1.19, 1.2.1.21, 1.2.1.22, 1.2.1.24, 1.2.1.28, 1.2.1.3, 1.2.1.31, 1.2.1.32, 1.2.1.36, 1.2.1.39, 1.2.1.41, 1.2.1.46, 1.2.1.47, 1.2.1.48, 1.2.1.5, 1.2.1.69, 1.2.1.8, 1.5.1.12), encoded by AGROH133_11457 or AGROH133_13024. KEGG R00710.
- diphosphate(3-) + AMP + acetyl-CoA(4-) <-> CoA + acetate + ATP in the intracellular. Acetate:CoA ligase (AMP-forming) (EC 6.2.1.1), encoded by AGROH133_09154 or MetaCyc_GH59_2709_MONOMER. KEGG R00235.
- CoA + acetate + ATP <-> acetyl-CoA(4-) + ADP + phosphate in the intracellular. Acetate:CoA ligase (ADP-forming) (EC 6.2.1.13), encoded by AGROH133_09154. KEGG R00229.
- dihydrolipoylprotein + acetyl-CoA(4-) <-> CoA + [Dihydrolipoyllysine-residue acetyltransferase] S-acetyldihydrolipoyllysine in the intracellular. acetyl-CoA:enzyme N6-(dihydrolipoyl)lysine S-acetyltransferase (EC 2.3.1.12), encoded by AGROH133_05922 or AGROH133_05920 or AGROH133_05921 or AGROH133_05924 or AGROH133_08839. KEGG R02569.
- H(+) + [Dihydrolipoyllysine-residue acetyltransferase] S-acetyldihydrolipoyllysine + Thiamine diphosphate <-> 2-Hydroxyethyl-ThPP + Enzyme N6-(lipoyl)lysine in the intracellular. R03270 (EC 1.2.4.1), encoded by AGROH133_05920 or AGROH133_05921 or AGROH133_05922 or AGROH133_05924 or AGROH133_08839. KEGG R03270.
- H(+) + H(+) + pyruvate + Thiamine diphosphate <-> CO(2) + 2-Hydroxyethyl-ThPP in the intracellular. pyruvate:thiamin diphosphate acetaldehydetransferase (decarboxylating) (EC 1.2.4.1, 2.2.1.6, 4.1.1.1), encoded by AGROH133_05920 or AGROH133_05921 or AGROH133_07295 or AGROH133_07296 or AGROH133_07491 or AGROH133_14698 or AGROH133_05922 or AGROH133_05924 or AGROH133_08839 or MetaCyc_GH59_1330_MONOMER or MetaCyc_GH59_1331_MONOMER. KEGG R00014.
- CO(2) + ADP + phosphoenolpyruvate <-> ATP + oxaloacetate in the intracellular. ATP:oxaloacetate carboxy-lyase (transphosphorylating;phosphoenolpyruvate-forming) (EC 4.1.1.49), encoded by AGROH133_02844 or MetaCyc_GH59_35_MONOMER. KEGG R00341.
- H(+) + oxaloacetate + GTP <-> CO(2) + GDP(2-) + phosphoenolpyruvate in the intracellular. GTP:oxaloacetate carboxy-lyase (adding GTP;phosphoenolpyruvate-forming) (EC 4.1.1.32), encoded by AGROH133_02844. KEGG R00431.
- H(+) + CO(2) + reduced ferredoxin + acetyl-CoA(4-) <-> CoA + oxidized ferredoxin + pyruvate in the intracellular. pyruvate:ferredoxin 2-oxidoreductase (CoA-acetylating) (EC 1.2.7.-, 1.2.7.1), encoded by AGROH133_05920 or AGROH133_05921 or AGROH133_05922 or AGROH133_05924 or AGROH133_08839. KEGG R01196.
- pyruvate + ATP <-> H(+) + ADP + phosphoenolpyruvate in the intracellular. ATP:pyruvate 2-O-phosphotransferase (EC 2.7.1.40), encoded by AGROH133_12130 or AGROH133_05259 or MetaCyc_GH59_3923_MONOMER. KEGG R00200.
- H2O + phosphoenolpyruvate <-> 2-phospho-D-glycerate in the intracellular. 2-phospho-D-glycerate hydro-lyase (phosphoenolpyruvate-forming) (EC 4.2.1.11), encoded by AGROH133_05917 or MetaCyc_GH59_1328_MONOMER. KEGG R00658.
- 3-phospho-D-glycerate <-> 2-phospho-D-glycerate in the intracellular. 2-Phospho-D-glycerate 2,3-phosphomutase (EC 5.4.2.1, 5.4.2.4), encoded by AGROH133_04372 or AGROH133_08068 or AGROH133_11606 or AGROH133_14105 or MetaCyc_GH59_288_MONOMER or MetaCyc_GH59_3696_MONOMER or MetaCyc_GH59_4752_MONOMER or MetaCyc_GH59_700_MONOMER or MetaCyc_GH59_2287_MONOMER. KEGG R01518.
- H(+) + CO(2) + phosphoenolpyruvate + IDP <-> ITP(3-) + oxaloacetate in the intracellular. ITP:oxaloacetate carboxy-lyase (adding ITP; phosphoenolpyruvate-forming) (EC 4.1.1.32, 4.1.1.49), encoded by AGROH133_02844. KEGG R00726.
- H(+) + NADH(2-) + pyruvate <-> (S)-lactate + NAD(+) in the intracellular. (S)-Lactate:NAD+ oxidoreductase (EC 1.1.1.27), encoded by AGROH133_08009 or AGROH133_12355 or MetaCyc_GH59_2602_MONOMER. KEGG R00703.
- H(+) + NADH(2-) + acetaldehyde <-> ethanol + NAD(+) in the intracellular. ethanol:NAD+ oxidoreductase (EC 1.1.1.1, 1.1.1.6, 1.1.1.71, 1.1.1.78), encoded by AGROH133_04112 or AGROH133_06548 or MetaCyc_GH59_2088_MONOMER. KEGG R00754.
- H(+) + NADPH + acetaldehyde <-> ethanol + NADP(+) in the intracellular. Ethanol:NADP+ oxidoreductase (EC 1.1.1.1, 1.1.1.184, 1.1.1.191, 1.1.1.2, 1.1.1.21, 1.1.1.215, 1.1.1.263, 1.1.1.265, 1.1.1.283, 1.1.1.71, 1.1.1.72, 1.1.1.79, 1.1.1.91), encoded by AGROH133_04112 or AGROH133_06548 or MetaCyc_GH59_1526_MONOMER or MetaCyc_GH59_1973_MONOMER. KEGG R00746.
- 2 H(+) + 2 ferrocytochrome c + acetaldehyde <-> 2 ferricytochrome c + ethanol in the intracellular. ethanol:cytochrome c oxidoreductase (EC 1.1.2.8), encoded by AGROH133_04112 or AGROH133_06548. KEGG R05198.
- 2 H(+) + 2 a reduced cytochrome cL + acetaldehyde <-> ethanol + 2 Cytochrome cL in the intracellular. ethanol:cytochrome c oxidoreductase (EC 1.1.2.7), encoded by AGROH133_04112 or AGROH133_06548. KEGG R09127.
- H(+) + NADH(2-) + Enzyme N6-(lipoyl)lysine <-> dihydrolipoylprotein + NAD(+) in the intracellular. enzyme N6-(dihydrolipoyl)lysine:NAD+ oxidoreductase (EC 1.8.1.4), encoded by AGROH133_05924 or AGROH133_08839 or AGROH133_08851 or AGROH133_08852 or AGROH133_11607 or AGROH133_11608 or AGROH133_11609 or AGROH133_05920 or AGROH133_05921 or AGROH133_05922. KEGG R07618.
- 3-phosphonato-D-glyceroyl phosphate(4-) + ADP <-> 3-phospho-D-glycerate + ATP in the intracellular. ATP:3-phospho-D-glycerate 1-phosphotransferase (EC 2.7.2.3), encoded by AGROH133_12069 or MetaCyc_GH59_3898_MONOMER. KEGG R01512.
- H2O + D-fructofuranose 1,6-bisphosphate(4-) <-> beta-D-fructofuranose 6-phosphate(2-) + phosphate in the intracellular. D-Fructose-1,6-bisphosphate 1-phosphohydrolase (EC 3.1.3.11), no gene assigned. KEGG R00762, R04780.
- beta-D-fructofuranose 6-phosphate(2-) <-> alpha-D-glucose 6-phosphate(2-) in the intracellular. alpha-D-Glucose 6-phosphate ketol-isomerase (EC 5.3.1.9), encoded by AGROH133_03647 or MetaCyc_GH59_394_MONOMER. KEGG R02740.
- alpha-D-glucose 6-phosphate(2-) <-> alpha-D-glucose 1-phosphate(2-) in the intracellular. alpha-D-Glucose 1-phosphate 1,6-phosphomutase (EC 5.4.2.10, 5.4.2.2, 5.4.2.5, 5.4.2.6, 5.4.2.8), encoded by AGROH133_12865 or MetaCyc_GH59_3866_MONOMER or MetaCyc_GH59_4233_MONOMER. KEGG R00959.
- alpha-D-glucose 6-phosphate(2-) <-> beta-D-glucose 6-phosphate(2-) in the intracellular. alpha-D-Glucose 6-phosphate ketol-isomerase (EC 5.1.3.15, 5.3.1.9), encoded by AGROH133_03647. KEGG R02739.
- beta-D-fructofuranose 6-phosphate(2-) <-> beta-D-glucose 6-phosphate(2-) in the intracellular. D-glucose-6-phosphate aldose-ketose-isomerase (EC 5.3.1.9), encoded by AGROH133_03647 or MetaCyc_GH59_394_MONOMER. KEGG R00771, R03321.
- H(+) + beta-D-glucose 6-phosphate(2-) + ADP <-> beta-D-glucose + ATP in the intracellular. ATP:beta-D-glucose 6-phosphotransferase (EC 2.7.1.1, 2.7.1.2), encoded by AGROH133_03162 or AGROH133_10251 or MetaCyc_GH59_179_MONOMER. KEGG R01600.
- beta-D-glucose <-> alpha-D-glucose in the intracellular. D-glucose 1-epimerase (EC 5.1.3.3), encoded by AGROH133_09084. KEGG R01602.
- H(+) + alpha-D-glucose 6-phosphate(2-) + ADP <-> ATP + alpha-D-glucose in the intracellular. ATP:alpha-D-glucose 6-phosphotransferase (EC 2.7.1.1, 2.7.1.2), encoded by AGROH133_03162 or AGROH133_10251. KEGG R01786.
- an oligophosphate + alpha-D-glucose <-> an oligophosphate + alpha-D-glucose 6-phosphate(2-) in the intracellular. Polyphosphate:D-glucose 6-phosphotransferase (EC 2.7.1.63), encoded by AGROH133_10251 or AGROH133_03162. KEGG R02189.
- beta-D-glucose + an oligophosphate <-> an oligophosphate + beta-D-glucose 6-phosphate(2-) in the intracellular. Polyphosphate:D-glucose 6-phosphotransferase (EC 2.7.1.63), encoded by AGROH133_10251 or AGROH133_03162. KEGG R02187.
- H(+) + AMP + beta-D-glucose 6-phosphate(2-) <-> beta-D-glucose + ADP in the intracellular. ADP:D-glucose 6-phosphotransferase (EC 2.7.1.147), encoded by AGROH133_03162 or AGROH133_10251. KEGG R09086.
- H2O + alpha-D-glucose 6-phosphate(2-) <-> phosphate + alpha-D-glucose in the intracellular. alpha-D-Glucose 6-phosphate phosphohydrolase (EC 3.1.3.9), encoded by AGROH133_03162 or AGROH133_10251. KEGG R01788.
- H(+) + AMP + alpha-D-glucose 6-phosphate(2-) <-> ADP + alpha-D-glucose in the intracellular. ADP:D-glucose 6-phosphotransferase (EC 2.7.1.147), encoded by AGROH133_03162 or AGROH133_10251. KEGG R09085.
- H(+) + D-fructofuranose 1,6-bisphosphate(4-) + ADP <-> ATP + beta-D-fructofuranose 6-phosphate(2-) in the intracellular. ATP:D-fructose-6-phosphate 1-phosphotransferase (EC 2.7.1.11), no gene assigned. KEGG R00756, R04779.

Genes: AGROH133_12070, AGROH133_14346, MetaCyc_GH59_3899_MONOMER, MetaCyc_GH59_4022_MONOMER, MetaCyc_GH59_4904_MONOMER, AGROH133_11457, AGROH133_13024, AGROH133_04112, AGROH133_06548, MetaCyc_GH59_2088_MONOMER, AGROH133_05920, AGROH133_05921, AGROH133_07295, AGROH133_07296, AGROH133_07491, AGROH133_14698, AGROH133_05922, AGROH133_05924, AGROH133_08839, MetaCyc_GH59_1330_MONOMER, MetaCyc_GH59_1331_MONOMER, AGROH133_12130, AGROH133_05259, MetaCyc_GH59_3923_MONOMER, AGROH133_05917, MetaCyc_GH59_1328_MONOMER, AGROH133_04372, AGROH133_08068, AGROH133_11606, AGROH133_14105, MetaCyc_GH59_288_MONOMER, MetaCyc_GH59_3696_MONOMER, MetaCyc_GH59_4752_MONOMER, MetaCyc_GH59_700_MONOMER, MetaCyc_GH59_2287_MONOMER, AGROH133_12052, MetaCyc_GH59_3894_MONOMER, AGROH133_06445, MetaCyc_GH59_1585_MONOMER, AGROH133_03647, MetaCyc_GH59_394_MONOMER, AGROH133_12865, MetaCyc_GH59_3866_MONOMER, MetaCyc_GH59_4233_MONOMER, AGROH133_03162, AGROH133_10251, MetaCyc_GH59_179_MONOMER, AGROH133_09084, AGROH133_08851, AGROH133_08852, AGROH133_11607, AGROH133_11608, AGROH133_11609, AGROH133_12069, MetaCyc_GH59_3898_MONOMER, AGROH133_02844, MetaCyc_GH59_35_MONOMER, AGROH133_09154, MetaCyc_GH59_2709_MONOMER, MetaCyc_GH59_3467_MONOMER, AGROH133_08009, AGROH133_12355, MetaCyc_GH59_2602_MONOMER, MetaCyc_GH59_1526_MONOMER, MetaCyc_GH59_1973_MONOMER